One subsystem of SRR9220304.asm1 (Gibbons-Lab/2021_microbiome_course_data), a genome-scale metabolic model of an organism or community that the file does not name: 4 reactions and 4 genes.
The model file names no subsystems; reactions are grouped by the subsystem or pathway that their identifiers have in BiGG, VMH, KEGG or MetaCyc, so a group may be only a fragment of its pathway.

1. 2-dehydro-3-deoxy-phosphogluconate aldolase, EC 4.1.3.16, 4.1.3.42
   4 Hydroxy 2 oxoglutarate ⇌ Glyoxylate + Pyruvate  (cytosol)

2. Glyoxylate oxidase
   Glyoxylate + H2O + NAD+ → 2 H+ + NADH + Oxalate  (cytosol)
   Genes: k141_24_17 or k141_71_131

3. Serine-glyoxilate aminotransferase, EC 2.6.1.45
   Glyoxylate + L-Serine ⇌ Glycine + Hydroxypyruvate  (cytosol)

4. (3R)-3-Hydroxybutanoyl-CoA hydro-lyase, EC 4.2.1.55
   (R)-3-Hydroxybutyryl-CoA ⇌ Crotonoyl-CoA + H2O  (cytosol)
   Genes: k141_46_131 or k141_46_132

Genes: k141_24_17, k141_71_131, k141_46_131, k141_46_132

Subsystem: Glyoxylate and dicarboxylate metabolism